AGORA2 Enterococcus faecium 7330614 1: Ubiquinone and other terpenoid-quinone biosynthesis
Organism: Enterococcus faecium 7330614 1
19 reactions and 2 genes.

1. isochorismate synthase (ICHORS), EC 5.4.99.6
   chorismate <-> Isochorismate  (cytosol)

2. 2 succinyl 6 hydroxy 2 4 cyclohexadiene 1 carboxylate synthase (2S6HCC), EC 4.2.99.20, 2.2.1.9
   2-Oxoglutarate + H+ + Isochorismate <-> 2-Succinyl-6-hydroxy-2,4-cyclohexadiene-1-carboxylate + CO2 + Pyruvate  (cytosol)

3. O-succinylbenzoate-CoA synthase (SUCBZS), EC 4.2.1.-
   2-Succinyl-6-hydroxy-2,4-cyclohexadiene-1-carboxylate -> H2O + o-Succinylbenzoate  (cytosol)

4. o-succinylbenzoate-CoA ligase (SUCBZL), EC 6.2.1.26
   ATP + CoA + o-Succinylbenzoate -> AMP + Diphosphate + O-Succinylbenzoyl-CoA  (cytosol)

5. 1,4-dihydroxy-2-naphthoyl-CoA synthase (DHNAS)
   H+ + O-Succinylbenzoyl-CoA -> 1,4-Dihydroxy-2-naphthoyl-CoA + H2O  (cytosol)

6. 1,4-dihydroxy-2-naphthoyl-CoA hydrolase (NCOAH)
   1,4-Dihydroxy-2-naphthoyl-CoA + H2O -> CoA + 1,4-Dihydroxy-2-naphthoate + H+  (cytosol)

7. 1,4-dihydroxy-2-naphthoate octaprenyltransferase (DHNAOT)
   1,4-Dihydroxy-2-naphthoate + all-trans-Octaprenyl diphosphate -> 2-Demethylmenaquinone 8 + CO2 + H+ + Diphosphate  (cytosol)
   Genes: 1157422.3.2530.peg

8. S-adenosylmethione:2-demthylmenaquinone methyltransferase (menaquinone 8) (AMMQT8r)
   2-Demethylmenaquinone 8 + S-Adenosyl-L-methionine <-> S-Adenosyl-L-homocysteine + H+ + Menaquinone 8  (cytosol)

9. S-adenosylmethione,2-demthylmenaquinone methyltransferase (menaquinone 7) (AMMQT72)
   S-Adenosyl-L-homocysteine + Menaquinol 7 + NADP+ -> 2-Demethylmenaquinone 7 + S-Adenosyl-L-methionine + NADPH  (cytosol)

10. 1,4-dihydroxy-2-naphthoate polyprenyltransferase (DHNAOT7), EC 2.5.1.74
   2-Demethylmenaquinone 7 + CO2 + NADH + Diphosphate -> 1,4-Dihydroxy-2-naphthoate + all-trans-Heptaprenyl diphosphate + NAD+  (cytosol)

11. 1,4-dihydroxy-2-naphthoate octaprenyltransferase (DHNAOT4), EC 2.5.1.74
   1,4-Dihydroxy-2-naphthoate + H+ + all-trans-Octaprenyl diphosphate -> 2-Demethylmenaquinol 8 + CO2 + Diphosphate  (cytosol)

12. S-adenosylmethione:2-demthylmenaquinole methyltransferase (menaquinone 8) (AMMQLT8), EC 2.1.1.163
   2-Demethylmenaquinol 8 + S-Adenosyl-L-methionine -> S-Adenosyl-L-homocysteine + H+ + Menaquinol 8  (cytosol)

13. 3-Dimethylubiquinonol 3-methyltransferase (DMQMT), EC 2.1.1.64
   2-Octaprenyl-3-methyl-5-hydroxy-6-methoxy-1,4-benzoquinol + S-Adenosyl-L-methionine -> S-Adenosyl-L-homocysteine + H+ + Ubiquinol-8  (cytosol)

14. 2-Octaprenyl-6-methoxy-benzoquinol methylase (OMBZLM), EC 2.1.1.201
   2-Octaprenyl-6-methoxy-1,4-benzoquinol + S-Adenosyl-L-methionine -> 2-Octaprenyl-3-methyl-6-methoxy- 1,4-benzoquinol + S-Adenosyl-L-homocysteine + H+  (cytosol)

15. 2-Octaprenyl-3-methyl-6-methoxy-1,4-benzoquinol hydroxylase (anaerobic) (OMMBLHX3), EC 1.14.13.-
   2-Octaprenyl-3-methyl-6-methoxy- 1,4-benzoquinol + 2 ATP + 3 H2O + NAD+ -> 2-Octaprenyl-3-methyl-5-hydroxy-6-methoxy-1,4-benzoquinol + 2 ADP + 3 H+ + NADH + 2 phosphate  (cytosol)

16. naphthoate synthase (NPHS), EC 4.1.3.36
   O-Succinylbenzoyl-CoA -> CoA + 1,4-Dihydroxy-2-naphthoate  (cytosol)

17. 2-octaprenyl-6-methoxyphenol hydroxylase (anaerobic) (OMPHHX3), EC 1.14.13.-
   2-Octaprenyl-6-methoxyphenol + 2 ATP + 3 H2O + NAD+ -> 2-Octaprenyl-6-methoxy-1,4-benzoquinol + 2 ADP + 3 H+ + NADH + 2 phosphate  (cytosol)

18. Octaprenyl-hydroxybenzoate decarboxylase (OPHBDC), EC 4.1.1.-
   3-Octaprenyl-4-hydroxybenzoate + H+ -> 2-Octaprenylphenol + CO2  (cytosol)
   Genes: 1157422.3.401_6.peg

19. 2-Octaprenylphenol hydroxylase (anaerobic) (OPHHX3)
   2-Octaprenylphenol + 2 ATP + 3 H2O + NAD+ -> 2-Octaprenyl-6-hydroxyphenol + 2 ADP + 3 H+ + NADH + 2 phosphate  (cytosol)

Genes: 1157422.3.2530.peg, 1157422.3.401_6.peg